iCW773_gpr_uniprot (tibbdc/ecCGL1): Nitrogen metabolism
Organism: Corynebacterium glutamicum ATCC 13032
6 reactions and 6 genes.
The model file names no subsystems; reactions are grouped by the subsystem or pathway that their identifiers have in BiGG, VMH, KEGG or MetaCyc, so a group may be only a fragment of its pathway.

1. Carbamate kinase (CBMKr), EC 2.7.2.2
   ATP + CO2 + Ammonium ⇌ ADP + Carbamoyl phosphate + 2 H+  (cytosol)

2. NADH:flavorubredoxin oxidoreductase (NHFRBO), EC 1.7.1.14
   H+ + NADH + 2 Nitric oxide → H2O + Nitrous oxide + NAD+  (cytosol)
   Genes: CGL_RS13505 [Cgl2709] or CGL_RS00550 [Cgl0100]

3. Nitrate reductase (Ubiquinol-8) (NO3R1bpp), EC 1.7.99.4
   Nitrate [extracellular space] + Ubiquinol-8 [cytosol] → H2O [extracellular space] + Nitrite [extracellular space] + Ubiquinone-8 [cytosol]
   Genes: narI [Cgl1186] and Cgl1187 and narH [Cgl1188] and CGL_RS05925 [Cgl1189]

4. nitrite Reductase (Ubiquinole-8) (NTRIR3pp)
   2 H+ [extracellular space] + Nitrite [extracellular space] + 3 Ubiquinol-8 [cytosol] → 2 H2O [extracellular space] + Ammonium [extracellular space] + 3 Ubiquinone-8 [cytosol]

5. nitrite Reductase (Menaquinole-8) (NTRIR4pp)
   2 H+ [extracellular space] + 3 Menaquinol 8 [cytosol] + Nitrite [extracellular space] → 2 H2O [extracellular space] + 3 Menaquinone 8 [cytosol] + Ammonium [extracellular space]

6. Nitrate reductase (Menaquinol-8) (NO3R2bpp), EC 1.7.99.4
   Menaquinol 8 [cytosol] + Nitrate [extracellular space] → H2O [extracellular space] + Menaquinone 8 [cytosol] + Nitrite [extracellular space]
   Genes: narI [Cgl1186] and Cgl1187 and narH [Cgl1188] and CGL_RS05925 [Cgl1189]